# Biosynthesis of nucleotide sugars - Frigidibacter mobilis
KEGG pathway daa01250
Organism: Frigidibacter mobilis (Prokaryotes > Bacteria > Alphaproteobacteria > Frigidibacter)
The steps and any description are KEGG's general ones. This genome's genes are matched to them by orthology.
Class: Pathway map

## UDP-MurNAc biosynthesis, Fru-6P => UDP-MurNAc (module M00995, complete in this genome)
(1) D-Fructose 6-phosphate => D-Glucosamine 6-phosphate. L-Glutamine + D-Fructose 6-phosphate <=> L-Glutamate + D-Glucosamine 6-phosphate (R00768, EC 2.6.1.16). Catalysed by glutamine---fructose-6-phosphate transaminase (isomerizing): AKL17_2337.
(2) D-Glucosamine 6-phosphate => alpha-D-Glucosamine 1-phosphate. alpha-D-Glucosamine 1-phosphate <=> D-Glucosamine 6-phosphate (R02060, EC 5.4.2.10). Catalysed by phosphoglucosamine mutase: AKL17_2701.
(3) alpha-D-Glucosamine 1-phosphate => N-Acetyl-alpha-D-glucosamine 1-phosphate. Acetyl-CoA + alpha-D-Glucosamine 1-phosphate <=> CoA + N-Acetyl-alpha-D-glucosamine 1-phosphate (R05332, EC 2.3.1.157). Catalysed by bifunctional UDP-N-acetylglucosamine pyrophosphorylase / glucosamine-1-phosphate N-acetyltransferase: AKL17_2336.
(4) N-Acetyl-alpha-D-glucosamine 1-phosphate => UDP-N-acetyl-alpha-D-glucosamine. UTP + N-Acetyl-alpha-D-glucosamine 1-phosphate <=> Diphosphate + UDP-N-acetyl-alpha-D-glucosamine (R00416, EC 2.7.7.23). Catalysed by bifunctional UDP-N-acetylglucosamine pyrophosphorylase / glucosamine-1-phosphate N-acetyltransferase: AKL17_2336.
(5) UDP-N-acetyl-alpha-D-glucosamine => UDP-N-acetyl-3-(1-carboxyvinyl)-D-glucosamine. Phosphoenolpyruvate + UDP-N-acetyl-alpha-D-glucosamine <=> UDP-N-acetyl-3-(1-carboxyvinyl)-D-glucosamine + Orthophosphate (R00660, EC 2.5.1.7). Catalysed by UDP-N-acetylglucosamine 1-carboxyvinyltransferase: AKL17_1089.
(6) UDP-N-acetyl-3-(1-carboxyvinyl)-D-glucosamine => UDP-N-acetylmuramate. UDP-N-acetylmuramate + NAD+ <=> UDP-N-acetyl-3-(1-carboxyvinyl)-D-glucosamine + NADH + H+ (R03191, EC 1.3.1.98). Catalysed by UDP-N-acetylmuramate dehydrogenase: AKL17_1201. Alternatively: UDP-N-acetylmuramate + NADP+ <=> UDP-N-acetyl-3-(1-carboxyvinyl)-D-glucosamine + NADPH + H+ (R03192, EC 1.3.1.98). Catalysed by UDP-N-acetylmuramate dehydrogenase: AKL17_1201.

## UDP-Glc biosynthesis, Glc => UDP-Glc (module M00549, complete in this genome)
(1) alpha-D-Glucose => alpha-D-Glucose 6-phosphate. ATP + alpha-D-Glucose <=> ADP + alpha-D-Glucose 6-phosphate (R01786, EC 2.7.1.2). Catalysed by glucokinase: AKL17_1284.
(2) alpha-D-Glucose 6-phosphate => D-Glucose 1-phosphate. D-Glucose 1-phosphate <=> alpha-D-Glucose 6-phosphate (R00959, EC 5.4.2.2). Catalysed by phosphoglucomutase: AKL17_4620.
(3) D-Glucose 1-phosphate => UDP-glucose. UTP + D-Glucose 1-phosphate <=> Diphosphate + UDP-glucose (R00289, EC 2.7.7.9). Catalysed by UTP--glucose-1-phosphate uridylyltransferase: AKL17_4307.

## GDP-Man biosynthesis, Fru-6P => GDP-Man (module M01000, complete in this genome)
(1) D-Fructose 6-phosphate <=> D-Mannose 6-phosphate. D-Mannose 6-phosphate <=> D-Fructose 6-phosphate (R00772, EC 5.3.1.8). Catalysed by mannose-1-phosphate guanylyltransferase / mannose-6-phosphate isomerase: AKL17_3325.
(2) D-Mannose 6-phosphate <=> D-Mannose 1-phosphate (R01818, EC 5.4.2.8). Catalysed by phosphomannomutase: AKL17_3342.
(3) D-Mannose 1-phosphate => GDP-mannose. GTP + D-Mannose 1-phosphate <=> Diphosphate + GDP-mannose (R00885, EC 2.7.7.13). Catalysed by mannose-1-phosphate guanylyltransferase / mannose-6-phosphate isomerase: AKL17_3325.

## GDP-L-Fuc biosynthesis, GDP-Man => GDP-L-Fuc (module M01016, complete in this genome)
(1) GDP-mannose => GDP-4-dehydro-6-deoxy-D-mannose. GDP-mannose <=> GDP-4-dehydro-6-deoxy-D-mannose + H2O (R00888, EC 4.2.1.47). Catalysed by GDPmannose 4,6-dehydratase: AKL17_3340.
(2) GDP-4-dehydro-6-deoxy-D-mannose => GDP-L-fucose. GDP-L-fucose + NADP+ <=> GDP-4-dehydro-6-deoxy-D-mannose + NADPH + H+ (R05692, EC 1.1.1.271). Catalysed by GDP-L-fucose synthase: AKL17_3339.

## UDP-GlcA/GalA biosynthesis, UDP-Glc => UDP-GlcA => UDP-GalA (module M00999, complete in this genome)
(1) UDP-glucose => UDP-glucuronate. UDP-glucose + H2O + 2 NAD+ <=> UDP-glucuronate + 2 NADH + 2 H+ (R00286, EC 1.1.1.22). Catalysed by UDPglucose 6-dehydrogenase: AKL17_3326.
(2) UDP-glucuronate <=> UDP-D-galacturonate (R01385, EC 5.1.3.6). Catalysed by UDP-glucuronate 4-epimerase: AKL17_1255.

## UDP-Galf biosynthesis, UDP-Glc => UDP-Galf (module M01004, complete in this genome)
(1) UDP-glucose <=> UDP-alpha-D-galactose (R00291, EC 5.1.3.2). Catalysed by UDP-glucose 4-epimerase: AKL17_0284, AKL17_4306.
(2) UDP-alpha-D-galactose <=> UDP-alpha-D-galactofuranose (R00505, EC 5.4.99.9). Catalysed by UDP-galactopyranose mutase: AKL17_0287.

## CMP-KDO biosynthesis, ribulose-5P => CMP-KDO (module M00063, partly present)
(1) D-Ribulose 5-phosphate => D-Arabinose 5-phosphate. D-Arabinose 5-phosphate <=> D-Ribulose 5-phosphate (R01530, EC 5.3.1.13). Catalysed by arabinose-5-phosphate isomerase: AKL17_4294.
(2) D-Arabinose 5-phosphate => 3-Deoxy-D-manno-octulosonate 8-phosphate. 3-Deoxy-D-manno-octulosonate 8-phosphate + Orthophosphate <=> Phosphoenolpyruvate + D-Arabinose 5-phosphate + H2O (R03254, EC 2.5.1.55). Catalysed by 2-dehydro-3-deoxyphosphooctonate aldolase (KDO 8-P synthase): AKL17_0700.
(3) 3-Deoxy-D-manno-octulosonate 8-phosphate => 3-Deoxy-D-manno-octulosonate. Reaction R03350. No gene is listed for this step.
(4) 3-Deoxy-D-manno-octulosonate => CMP-3-deoxy-D-manno-octulosonate. CTP + 3-Deoxy-D-manno-octulosonate <=> Diphosphate + CMP-3-deoxy-D-manno-octulosonate (R03351, EC 2.7.7.38). Catalysed by 3-deoxy-manno-octulosonate cytidylyltransferase (CMP-KDO synthetase): AKL17_4310.

## UDP-MurNAc biosynthesis, anhMurNAc => UDP-MurNAc (module M00996, partly present)
(1) 1,6-Anhydro-N-acetyl-beta-muramate => N-Acetylmuramic acid 6-phosphate. ATP + 1,6-Anhydro-N-acetyl-beta-muramate + H2O <=> ADP + N-Acetylmuramic acid 6-phosphate (R12755, EC 2.7.1.170). Catalysed by anhydro-N-acetylmuramic acid kinase: AKL17_1690.
(2) N-Acetylmuramic acid 6-phosphate => N-Acetylmuramate. Reaction R11785. No gene is listed for this step.
(3) N-Acetylmuramate => N-Acetylmuramic acid alpha-1-phosphate. N-Acetylmuramate + ATP <=> N-Acetylmuramic acid alpha-1-phosphate + ADP (R11024, EC 2.7.1.221). Catalysed by N-acetylmuramate 1-kinase: AKL17_4499.
(4) N-Acetylmuramic acid alpha-1-phosphate => UDP-N-acetylmuramate. N-Acetylmuramic acid alpha-1-phosphate + UTP <=> UDP-N-acetylmuramate + Diphosphate (R11025, EC 2.7.7.99). Catalysed by N-acetyl-alpha-D-muramate 1-phosphate uridylyltransferase: AKL17_4500.

## Further reactions
* D-Glucose 1-phosphate => ADP-glucose. ATP + D-Glucose 1-phosphate <=> Diphosphate + ADP-glucose (R00948, EC 2.7.7.27). Catalysed by glucose-1-phosphate adenylyltransferase: AKL17_1312, AKL17_4623.
* alpha-D-Glucose 6-phosphate <=> D-Fructose 6-phosphate (R13199, EC 5.3.1.9). Catalysed by glucose-6-phosphate isomerase: AKL17_2490.
* UDP-glucose => UDP-6-sulfoquinovose. UDP-glucose + Sulfite <=> UDP-6-sulfoquinovose + H2O (R05775, EC 3.13.1.1). Catalysed by UDP-sulfoquinovose synthase: AKL17_0270.
* UDP-L-arabinose <=> UDP-L-arabinofuranose (R09009, EC 5.4.99.9). Catalysed by UDP-galactopyranose mutase: AKL17_0287.
* N-Acetyl-D-glucosamine => N-Acetyl-alpha-D-glucosamine 1-phosphate. N-Acetyl-D-glucosamine + ATP <=> N-Acetyl-alpha-D-glucosamine 1-phosphate + ADP (R08968, EC 2.7.1.162, 2.7.1.-). Catalysed by N-acetylmuramate 1-kinase: AKL17_4499.
* D-Fructose => D-Fructose 6-phosphate. ATP + D-Fructose <=> ADP + D-Fructose 6-phosphate (R00760, EC 2.7.1.4). Catalysed by fructokinase: AKL17_2982.

## Modules complete in this genome
* UDP-Glc biosynthesis, Glc => UDP-Glc (M00549)
* UDP-GlcNAc biosynthesis, prokaryotes, Fru-6P => UDP-GlcNAc (M00909)
* UDP-MurNAc biosynthesis, Fru-6P => UDP-MurNAc (M00995)
* GDP-L-Fuc biosynthesis, GDP-Man => GDP-L-Fuc (M01016)
* UDP-GlcA/GalA biosynthesis, UDP-Glc => UDP-GlcA => UDP-GalA (M00999)
* UDP-Galf biosynthesis, UDP-Glc => UDP-Galf (M01004)
* GDP-Man biosynthesis, Fru-6P => GDP-Man (M01000)
